One subsystem of KBase model GCF_000014145.1, a genome-scale metabolic model of Cytophaga hutchinsonii ATCC 33406: 7 reactions and 4 genes.
The model file names no subsystems; reactions are grouped by the subsystem or pathway that their identifiers have in BiGG, VMH, KEGG or MetaCyc, so a group may be only a fragment of its pathway.

1. 5-methyltetrahydrofolate:NADP+ oxidoreductase, EC 1.5.1.20
   NADP + 5-Methyltetrahydrofolate <-> NADPH + H+ + 5-10-Methylenetetrahydrofolate  (cytosol)
   Genes: CHU_RS06985
   KEGG R01224

2. 5,10-methylenetetrahydrofolate:NADP+ oxidoreductase, EC 1.5.1.5
   NADP + 5-10-Methylenetetrahydrofolate <-> NADPH + 5-10-Methenyltetrahydrofolate  (cytosol)
   Genes: CHU_RS08385
   KEGG R01220

3. 5,10-Methenyltetrahydrofolate 5-hydrolase(decyclizing), EC 3.5.4.9
   H2O + 5-10-Methenyltetrahydrofolate <-> H+ + 10-Formyltetrahydrofolate  (cytosol)
   Genes: CHU_RS08385
   KEGG R01655

4. 5-methyltetrahydrofolate:NAD+ oxidoreductase, EC 1.5.1.20
   NAD + 5-Methyltetrahydrofolate <-> NADH + H+ + 5-10-Methylenetetrahydrofolate  (cytosol)
   Genes: CHU_RS06985
   KEGG R07168

5. 5-Formyltetrahydrofolate cyclo-ligase (ADP-forming), EC 6.3.3.2
   ATP + 5-Formyltetrahydrofolate -> ADP + Phosphate + 5-10-Methenyltetrahydrofolate  (cytosol)
   Genes: CHU_RS03385
   KEGG R02301

6. 5,6,7,8-Tetrahydrofolate:NADP+ oxidoreductase, EC 1.5.1.3
   NADP + Tetrahydrofolate <-> NADPH + H+ + Dihydrofolate  (cytosol)
   Genes: CHU_RS07635
   KEGG R00939

7. Dihydrofolate:NADP+ oxidoreductase, EC 1.5.1.3
   NADP + Dihydrofolate <-> NADPH + H+ + Folate  (cytosol)
   Genes: CHU_RS07635
   KEGG R02236

Subsystem: One carbon pool by folate